Glutamate metabolism in Salmonella enterica subsp enterica serovar Newport str CVM 22513
Subsystem of AGORA2 Salmonella enterica subsp enterica serovar Newport str CVM 22513, a genome-scale metabolic model of Salmonella enterica subsp enterica serovar Newport str CVM 22513, version 2.01. It holds 13 reactions and 19 genes.

- D-Glutamate ⇌ 5-Oxo-D-proline + H2O in the cytosol. D-Glutamate hydro-lyase (cyclizing), encoded by SEEN513_RS02420.
- D-Glutamate ⇌ L-glutamate in the cytosol. glutamate racemase (EC 5.1.1.3), encoded by 796732.3.1782.peg.
- 2-Oxoglutarate + L-alanine ⇌ L-glutamate + Pyruvate in the cytosol. L-Alanine Transaminase (EC 2.6.1.2), encoded by 796732.3.4406.peg.
- ATP + L-glutamate + H+ ⇌ ADP + L-Glutamyl 1-phosphate in the cytosol. ATP:L-glutamate 1-phosphotransferase, encoded by SEEN513_RS25350 or WP_000111274.1.
- ATP + L-glutamate + Ammonium → ADP + L-glutamine + H+ + phosphate in the cytosol. Glutamine Synthetase (EC 6.3.1.2), encoded by 796732.3.1612_18.peg.
- L-glutamine + H2O → L-glutamate + Ammonium in the cytosol. glutaminase (EC 1.4.1.13, 1.4.7.1, 3.5.1.2, 3.5.1.38, 4.3.3.6, 6.3.4.2, 6.3.5.2, 6.3.5.4, 6.3.5.5), encoded by 796732.3.3567.peg.
- L-glutamate + H+ → 4-Aminobutanoate + CO2 in the cytosol. Glutamate Decarboxylase (EC 4.1.1.15), encoded by WP_001278580.1 or WP_001669297.1.
- 4-Aminobutanoate + 2-Oxoglutarate → L-glutamate + Succinic semialdehyde in the cytosol. 4-aminobutyrate transaminase (EC 2.6.1.19), encoded by SEEN513_RS02085.
- L-glutamate + H2O + NADP+ ⇌ 2-Oxoglutarate + H+ + NADPH + Ammonium in the cytosol. glutamate dehydrogenase (NADP) (EC 1.4.1.4), encoded by 796732.3.3340_8.peg.
- 2 L-glutamate + NADP+ ⇌ 2-Oxoglutarate + L-glutamine + H+ + NADPH in the cytosol. L-Glutamate:NADP+ oxidoreductase (transaminating) (EC 1.4.1.13), encoded by SEEN513_RS23760 and (SEEN513_RS23755 or SEEN513_RS02360 or SEEN513_RS03500).
- 2-Oxoglutarate + L-glutamine + H+ + NADH → 2 L-glutamate + NAD+ in the cytosol. glutamate synthase (NADH2) (EC 1.4.1.13), encoded by 796732.3.4553_2.peg or 796732.3.954_1.peg or 796732.3.955_2.peg.
- 1-Pyrroline-5-carboxylate + 2 H2O + NAD+ → L-glutamate + H+ + NADH in the cytosol. 1-pyrroline-5-carboxylate dehydrogenase (EC 1.5.1.12), encoded by SEEN513_RS10880.
- L-Glutamate 5-semialdehyde + H2O + NAD+ → L-glutamate + 2 H+ + NADH in the cytosol. 1-pyrroline-5-carboxylate dehydrogenase (EC 1.5.1.12), encoded by SEEN513_RS10880.

Genes: SEEN513_RS02085, 796732.3.4406.peg, SEEN513_RS25350, WP_000111274.1, 796732.3.1612_18.peg, WP_001278580.1, WP_001669297.1, 796732.3.3340_8.peg, SEEN513_RS02420, 796732.3.3567.peg, SEEN513_RS23760, SEEN513_RS23755, SEEN513_RS02360, SEEN513_RS03500, 796732.3.1782.peg, 796732.3.4553_2.peg, 796732.3.954_1.peg, 796732.3.955_2.peg, SEEN513_RS10880